Fatty acid activation in an organism or community that the file does not name
Subsystem of EcanceriGB1 (maureencarey/paradigm), a genome-scale metabolic model of an organism or community that the file does not name. It holds 8 reactions and 1 gene.
The model file names no subsystems; reactions are grouped by the subsystem or pathway that their identifiers have in BiGG, VMH, KEGG or MetaCyc, so a group may be only a fragment of its pathway.

1. Fatty acid  CoA ligase  octadecanoate, EC 6.2.1.3
   ATP + CoA + Octadecanoate (n-C18:0) => AMP + Diphosphate + Stearoyl-CoA (n-C18:0CoA)  (cytoplasm)
   Genes: ECANGB1_2528-t39_1-p1

2. Linoleic acid:CoA ligase (AMP-forming), EC 6.2.1.3
   ATP + CoA + Linoleic acid (all cis C18:2) n-6 => AMP + Linoleic coenzyme A + Diphosphate  (cytoplasm)
   Genes: ECANGB1_2528-t39_1-p1

3. Fatty-acid--CoA ligase (octanoate), EC 6.2.1.3
   ATP + CoA + Octanoate (n-C8:0) => AMP + Octanoyl-CoA (n-C8:0CoA) + Diphosphate  (cytoplasm)
   Genes: ECANGB1_2528-t39_1-p1

4. Fatty acid  CoA ligase  hexadecenoate
   ATP + CoA + Hexadecenoate (n-C16:1) => AMP + Hexadecenoyl-CoA (n-C16:1CoA) + Diphosphate  (cytoplasm)
   Genes: ECANGB1_2528-t39_1-p1

5. Gamma-Linolenic acid:CoA ligase (AMP-forming)
   ATP + CoA + Gamma-linolenic acid => AMP + Gamma-linolenoyl-CoA + Diphosphate  (cytoplasm)
   Genes: ECANGB1_2528-t39_1-p1

6. Fatty acid  CoA ligase  hexadecanoate, EC 6.2.1.3
   ATP + CoA + Hexadecanoate (n-C16:0) => AMP + Palmitoyl-CoA (n-C16:0CoA) + Diphosphate  (cytoplasm)
   Genes: ECANGB1_2528-t39_1-p1

7. Fatty acid  CoA ligase  octadecenoate
   ATP + CoA + Octadecenoate (n-C18:1) => AMP + Octadecenoyl-CoA (n-C18:1CoA) + Diphosphate  (cytoplasm)
   Genes: ECANGB1_2528-t39_1-p1

8. Alpha-Linolenic acid:CoA ligase (AMP-forming), EC 6.2.1.3
   ATP + CoA + Alpha-Linolenic acid, C18:3, n-3 => AMP + Alpha-Linolenoyl-CoA + Diphosphate  (cytoplasm)
   Genes: ECANGB1_2528-t39_1-p1